Bdellovibrionota (hariszaf/metabolic_toy_model): Valine, leucine and isoleucine degradation
Organism: an organism or community that the file does not name
15 reactions and 19 genes.
The model file names no subsystems; reactions are grouped by the subsystem or pathway that their identifiers have in BiGG, VMH, KEGG or MetaCyc, so a group may be only a fragment of its pathway.

1. Propanoyl-CoA:carbon-dioxide ligase (ADP-forming), EC 6.4.1.3
   ATP + Propionyl-CoA + H2CO3 -> ADP + Phosphate + H+ + D-methylmalonyl-CoA  (cytosol)
   Genes: ENSB:jIi1Zf8uc6W7CfU

2. Methylmalonyl-CoA epimerase, EC 5.1.99.1
   L-methylmalonyl-CoA <-> D-methylmalonyl-CoA  (cytosol)
   Genes: ENSB:OEDRck8AfUE5RUR

3. (2S,3S)-3-hydroxy-2-methylbutanoyl-CoA:NAD+ oxidoreductase, EC 1.1.1.178, 1.1.1.35
   NAD + 2-methyl-3-hydroxy-butyryl-CoA <-> NADH + H+ + 2-Methylacetoacetyl-CoA  (cytosol)
   Genes: ENSB:mFhOzat4eHZzyNJ

4. acetyl-CoA:propanoyl-CoA 2-C-acetyltransferase, EC 2.3.1.16, 2.3.1.9
   Acetyl-CoA + Propionyl-CoA <-> CoA + 2-Methylacetoacetyl-CoA  (cytosol)
   Genes: ENSB:mbEMCvhAgMW7NLl or ENSB:-YGmSjqdjMtnEhW or ENSB:fHt1KSB_Dyd6MzM or ENSB:Ye0PIROIJzeWtEF or ENSB:zcmcGGkqACYbJNX

5. 2-methylpropanoyl-CoA:enzyme N6-(dihydrolipoyl)lysine S-(2-methylpropanoyl)transferase, EC 2.3.1.168
   Dihydrolipoamide + Isobutyryl-CoA <-> CoA + S-(2-Methylpropionyl)-dihydrolipoamide  (cytosol)
   Genes: ENSB:yCwbELNDdpGrgWS

6. (S)-3-Hydroxy-3-methylglutaryl-CoA hydro-lyase (trans-3-methylglutaconyl-CoA-forming), EC 4.2.1.18
   HMG-CoA <-> H2O + 3-Methylglutaconyl-CoA  (cytosol)
   Genes: ENSB:DKw7ZCuqj2vCBzc

7. L-Valine:NAD+ oxidoreductase(deaminating), EC 1.4.1.-, 1.4.1.23, 1.4.1.9
   H2O + NAD + L-Valine <-> NADH + NH3 + H+ + 3-Methyl-2-oxobutanoate  (cytosol)
   Genes: ENSB:25-K6QScKd0EAmY

8. (S)-3-Hydroxyisobutyryl-CoA hydro-lyase, EC 4.2.1.17
   H2O + Methacrylyl-CoA <-> (S)-3-Hydroxyisobutyryl-CoA  (cytosol)
   Genes: ENSB:_FL5YBF7JA4MaKk or ENSB:mFhOzat4eHZzyNJ or ENSB:vt8xn1TTJy8r3yM

9. L-leucine:NAD+ oxidoreductase(deaminating), EC 1.4.1.9
   H2O + NAD + L-Leucine <-> NADH + NH3 + H+ + 4MOP  (cytosol)
   Genes: ENSB:25-K6QScKd0EAmY

10. (2S,3S)-3-Hydroxy-2-methylbutanoyl-CoA hydro-liase, EC 4.2.1.17
   2-methyl-3-hydroxy-butyryl-CoA <-> H2O + Tiglyl-CoA  (cytosol)
   Genes: ENSB:_FL5YBF7JA4MaKk or ENSB:mFhOzat4eHZzyNJ or ENSB:vt8xn1TTJy8r3yM

11. 3-Methylbutanoyl-CoA:(acceptor) 2,3-oxidoreductase, EC 1.3.8.4, 1.3.99.10, 1.3.99.3
   FADH2 + Dimethylacryloyl-CoA -> FAD + H+ + Isovaleryl-CoA  (cytosol)
   Genes: ENSB:ptjVzBo1Y-M_glp

12. 3-methylbutanoyl-CoA:enzyme N6-(dihydrolipoyl)lysine S-(3-methylbutanoyl)transferase, EC 2.3.1.168
   Dihydrolipoamide + Isovaleryl-CoA <-> CoA + S-(3-Methylbutanoyl)-dihydrolipoamide-E  (cytosol)
   Genes: ENSB:yCwbELNDdpGrgWS

13. (R)-Methylmalonyl-CoA CoA-carbonylmutase, EC 5.4.99.2
   L-methylmalonyl-CoA <-> Succinyl-CoA  (cytosol)
   Genes: ENSB:eZOYyLjQgpRNw7i or ENSB:fZLaykr3BHOgR95

14. 3-Methylcrotonoyl-CoA:carbon-dioxide ligase (ADP-forming), EC 6.4.1.4
   ATP + H2CO3 + Dimethylacryloyl-CoA -> ADP + Phosphate + H+ + 3-Methylglutaconyl-CoA  (cytosol)
   Genes: ENSB:86-oY1CBqPRLDuX or ENSB:3GP3ogIH6WoSHhM or ENSB:m-yvRuus5FO4xCh

15. (S)-2-methylbutanoyl-CoA:enzyme N6-(dihydrolipoyl)lysine S-(2-methylbutanoyl)transferase, EC 2.3.1.168
   Dihydrolipoamide + 2-Methylbutyryl-CoA <-> CoA + S-(2-Methylbutanoyl)-dihydrolipoamide-E  (cytosol)
   Genes: ENSB:yCwbELNDdpGrgWS

Genes: ENSB:jIi1Zf8uc6W7CfU, ENSB:mFhOzat4eHZzyNJ, ENSB:yCwbELNDdpGrgWS, ENSB:DKw7ZCuqj2vCBzc, ENSB:25-K6QScKd0EAmY, ENSB:_FL5YBF7JA4MaKk, ENSB:vt8xn1TTJy8r3yM, ENSB:OEDRck8AfUE5RUR, ENSB:ptjVzBo1Y-M_glp, ENSB:eZOYyLjQgpRNw7i, ENSB:fZLaykr3BHOgR95, ENSB:86-oY1CBqPRLDuX, ENSB:3GP3ogIH6WoSHhM, ENSB:m-yvRuus5FO4xCh, ENSB:mbEMCvhAgMW7NLl, ENSB:-YGmSjqdjMtnEhW, ENSB:fHt1KSB_Dyd6MzM, ENSB:Ye0PIROIJzeWtEF, ENSB:zcmcGGkqACYbJNX